One subsystem of KBase model GCF_000473995.1, a genome-scale metabolic model of Clostridium saccharobutylicum DSM 13864: 18 reactions and 14 genes.
The model file names no subsystems; reactions are grouped by the subsystem or pathway that their identifiers have in BiGG, VMH, KEGG or MetaCyc, so a group may be only a fragment of its pathway.

1. N2-Acetyl-L-ornithine:2-oxoglutarate aminotransferase, EC 2.6.1.11
   2-Oxoglutarate + N-Acetylornithine ⇌ L-Glutamate + 2-Acetamido-5-oxopentanoate  (cytosol)
   Genes: CLSA_RS03485

2. ATP:L-glutamate 5-phosphotransferase, EC 2.7.2.11
   ATP + L-Glutamate ⇌ ADP + L-Glutamyl 5-phosphate  (cytosol)
   Genes: proB

3. L-glutamate-5-semialdehyde:NADP+ 5-oxidoreductase (phosphorylating), EC 1.2.1.41
   NADPH + H+ + L-Glutamyl 5-phosphate → NADP + Phosphate + L-Glutamate5-semialdehyde  (cytosol)
   Genes: CLSA_RS00200

4. L-glutamate 5-semialdehyde dehydratase (spontaneous)
   L-Glutamate5-semialdehyde → H2O + H+ + 1-Pyrroline-5-carboxylate  (cytosol)

5. L-Proline:NADP+ 5-oxidoreductase, EC 1.5.1.2
   NADP + L-Proline ⇌ NADPH + 2 H+ + 1-Pyrroline-5-carboxylate  (cytosol)
   Genes: proC and proC

6. L-Proline:NAD+ 5-oxidoreductase, EC 1.5.1.2
   NAD + L-Proline ⇌ NADH + 2 H+ + 1-Pyrroline-5-carboxylate  (cytosol)
   Genes: proC and proC

7. Acetyl-CoA:L-glutamate N-acetyltransferase, EC 2.3.1.1
   Acetyl-CoA + L-Glutamate → CoA + H+ + N-Acetyl-L-glutamate  (cytosol)
   Genes: argJ

8. N2-Acetyl-L-ornithine:L-glutamate N-acetyltransferase, EC 2.3.1.35
   L-Glutamate + N-Acetylornithine ⇌ Ornithine + N-Acetyl-L-glutamate  (cytosol)
   Genes: argJ

9. Carbamoyl-phosphate:L-ornithine carbamoyltransferase, EC 2.1.3.3
   Ornithine + Carbamoylphosphate → Phosphate + H+ + Citrulline  (cytosol)
   Genes: argF and argF

10. L-ornithine carboxy-lyase (putrescine-forming), EC 4.1.1.17
   Ornithine + H+ → CO2 + Putrescine  (cytosol)

11. ATP:N-acetyl-L-glutamate 5-phosphotransferase, EC 2.7.2.8
   ATP + N-Acetyl-L-glutamate ⇌ ADP + n-acetylglutamyl-phosphate  (cytosol)
   Genes: argB

12. N-acetyl-L-glutamate-5-semialdehyde:NADP+ 5-oxidoreductase (phosphrylating), EC 1.2.1.38
   NADPH + H+ + n-acetylglutamyl-phosphate → NADP + Phosphate + 2-Acetamido-5-oxopentanoate  (cytosol)
   Genes: argC

13. 4-Guanidinobutanamide amidohydrolase, EC 3.5.1.4
   H2O + 4-Guanidinobutanamide → NH3 + 4-Guanidinobutanoate  (cytosol)
   Genes: CLSA_RS20615

14. L-arginine carboxy-lyase (agmatine-forming), EC 4.1.1.19
   L-Arginine + H+ → CO2 + Agmatine  (cytosol)
   Genes: CLSA_RS03780

15. Agmatine amidinohydrolase, EC 3.5.3.11
   H2O + Agmatine → Urea + Putrescine  (cytosol)
   Genes: speB

16. 4-Aminobutyraldehyde:NAD+ oxidoreductase, EC 1.2.1.3
   H2O + NADP + 4-Aminobutanal → NADPH + 2 H+ + GABA  (cytosol)
   Genes: CLSA_RS07430

17. 4-aminobutanal:NAD+ 1-oxidoreductase, EC 1.2.1.-, 1.2.1.19, 1.2.1.3
   H2O + NAD + 4-Aminobutanal → NADH + 2 H+ + GABA  (cytosol)
   Genes: CLSA_RS07430

18. Urea-1-carboxylate amidohydrolase, EC 3.5.1.54
   H2O + 3 H+ + Allophanate → 2 CO2 + 2 NH3  (cytosol)
   Genes: CLSA_RS14810 and pxpB

Subsystem: Arginine and proline metabolism